AC (cumbof/muODE): PWY-8017-2
Organism: an organism or community that the file does not name
12 reactions and 11 genes.

1. L-Aspartate:2-oxoglutarate aminotransferase (rxn00260_c0), EC 2.6.1.1, 2.6.1.57, 2.6.1.27
   2-Oxoglutarate + L-Aspartate ⇌ L-Glutamate + Oxaloacetate  (cytosol)
   Genes: CP102254_1_1375 or CP102254_1_2541 or CP102254_1_405 or CP102254_1_563
   KEGG R00355; MetaNetX MNXR96079

2. L-Tryptophan:2-oxoglutarate aminotransferase (rxn00483_c0), EC 2.6.1.1, 2.6.1.57, 2.6.1.27
   2-Oxoglutarate + L-Tryptophan ⇌ L-Glutamate + Indolepyruvate  (cytosol)
   Genes: CP102254_1_1375 or CP102254_1_2541 or CP102254_1_405 or CP102254_1_563
   KEGG R00684; MetaNetX MNXR104947

3. L-Phenylalanine:2-oxoglutarate aminotransferase (rxn00493_c0), EC 2.6.1.1, 2.6.1.57, 2.6.1.27
   2-Oxoglutarate + L-Phenylalanine ⇌ L-Glutamate + Phenylpyruvate  (cytosol)
   Genes: CP102254_1_1375 or CP102254_1_2541 or CP102254_1_405 or CP102254_1_563
   MetaNetX MNXR102631

4. L-Tyrosine:2-oxoglutarate aminotransferase (rxn00527_c0), EC 2.6.1.1, 2.6.1.57, 2.6.1.27
   2-Oxoglutarate + L-Tyrosine ⇌ L-Glutamate + p-hydroxyphenylpyruvate  (cytosol)
   Genes: CP102254_1_1375 or CP102254_1_2541 or CP102254_1_405 or CP102254_1_563
   KEGG R00734; MetaNetX MNXR105000

5. L-Cysteine:2-oxoglutarate aminotransferase (rxn00647_c0), EC 2.6.1.1, 2.6.1.57, 2.6.1.27
   2-Oxoglutarate + L-Cysteine ⇌ L-Glutamate + Mercaptopyruvate  (cytosol)
   Genes: CP102254_1_1375 or CP102254_1_2541 or CP102254_1_405 or CP102254_1_563
   KEGG R00895, R00896; MetaNetX MNXR96990

6. L-Cysteate:2-oxoglutarate aminotransferase (rxn01757_c0), EC 2.6.1.1, 2.6.1.57, 2.6.1.27
   2-Oxoglutarate + L-Cysteate ⇌ L-Glutamate + 3-Sulfopyruvate  (cytosol)
   Genes: CP102254_1_1375 or CP102254_1_2541 or CP102254_1_405 or CP102254_1_563
   KEGG R02433; MetaNetX MNXR95161

7. 3-Sulfino-L-alanine:2-oxoglutarate aminotransferase (rxn01906_c0), EC 2.6.1.1, 2.6.1.57, 2.6.1.27
   2-Oxoglutarate + 3-Sulfinoalanine ⇌ L-Glutamate + 3-Sulfinopyruvate  (cytosol)
   Genes: CP102254_1_1375 or CP102254_1_2541 or CP102254_1_405 or CP102254_1_563
   KEGG R02619; MetaNetX MNXR107620

8. 5-Hydroxy-L-tryptophan:2-oxoglutarate aminotransferase (rxn01947_c0), EC 2.6.1.1, 2.6.1.57, 2.6.1.27
   2-Oxoglutarate + 5-Hydroxy-L-tryptophan ⇌ L-Glutamate + 5-Hydroxyindolepyruvate  (cytosol)
   Genes: CP102254_1_1375 or CP102254_1_2541 or CP102254_1_405 or CP102254_1_563
   MetaNetX MNXR107675

9. L-erythro-4-Hydroxyglutamate:2-oxoglutarate aminotransferase (rxn15507_c0), EC 2.6.1.1, 2.6.1.57, 2.6.1.27
   2-Oxoglutarate + (2S,4R)-2-amino-4-hydroxypentanedioate ⇌ L-Glutamate + (2R)-2-hydroxy-4-oxopentanedioate  (cytosol)
   Genes: CP102254_1_1375 or CP102254_1_2541 or CP102254_1_405 or CP102254_1_563

10. 3-(aryl)acrylate reductase (rxn40746_c0), EC 1.3.8.15
   ETF-Reduced + (E)-Cinnamate → H+ + ETF-Oxidized + Phenylpropanoate  (cytosol)
   Genes: CP102254_1_1026 or CP102254_1_1076 or CP102254_1_1141 or CP102254_1_1885 or CP102254_1_2105 or CP102254_1_3287 or CP102254_1_3290

11. 3-(aryl)acrylate reductase (rxn45361_c0), EC 1.3.8.15
   ETF-Reduced + (2E)-3-(1H-indol-3-yl)prop-2-enoate → H+ + ETF-Oxidized + 3-(1H-indol-3-yl)propanoate  (cytosol)
   Genes: CP102254_1_1026 or CP102254_1_1076 or CP102254_1_1141 or CP102254_1_1885 or CP102254_1_2105 or CP102254_1_3287 or CP102254_1_3290

12. 3-(aryl)acrylate reductase (rxn46031_c0), EC 1.3.8.15
   ETF-Reduced + 4-Coumarate → H+ + ETF-Oxidized + Phloretate  (cytosol)
   Genes: CP102254_1_1026 or CP102254_1_1076 or CP102254_1_1141 or CP102254_1_1885 or CP102254_1_2105 or CP102254_1_3287 or CP102254_1_3290